Xylene degradation in Aeromonas salmonicida (strain A449)
Subsystem of Path2Models BMID000000140875, a genome-scale metabolic model of Aeromonas salmonicida (strain A449). It holds 1 reaction and 1 gene.
The model assigns no subsystems; reactions are grouped by the KEGG pathway of their KEGG reaction, so a group may be only a fragment of its pathway. Arrows are two-way because the pipeline did not curate directions.

reaction | equation | compartment | EC | gene rule | PMID
MNXR353_i: acetaldehyde:NAD+ oxidoreductase (CoA-acetylating) | H(+) + NADH(2-) + acetyl-CoA(4-) <-> CoA + acetaldehyde + NAD(+) | intracellular | 1.2.1.10 | ASA_1695 | -